Microbial metabolism in diverse environments - Intestinimonas butyriciproducens
KEGG pathway ibu01120
Organism: Intestinimonas butyriciproducens (Prokaryotes > Bacteria > Clostridia > Intestinimonas)
Projected from a reference pathway through KEGG orthologs, so not all of it need apply to this organism.
Class: Pathway map

## Galacturonate degradation, bacteria, galacturonate => pyruvate + glyceraldehyde-3P (module M00631, complete in this genome)
1. D-Galacturonate <=> D-Tagaturonate (R01983, EC 5.3.1.12). Catalysed by glucuronate isomerase: IB211_00301, IB211_00772c.
2. D-Tagaturonate <=> D-Altronate. D-Altronate + NAD+ <=> D-Tagaturonate + NADH + H+ (R02555, EC 1.1.1.58). Catalysed by tagaturonate reductase: IB211_00297.
3. D-Altronate <=> 2-Dehydro-3-deoxy-D-gluconate. D-Altronate <=> 2-Dehydro-3-deoxy-D-gluconate + H2O (R01540, EC 4.2.1.7). Catalysed by altronate hydrolase: IB211_00298.
4. 2-Dehydro-3-deoxy-D-gluconate <=> 2-Dehydro-3-deoxy-6-phospho-D-gluconate. ATP + 2-Dehydro-3-deoxy-D-gluconate <=> ADP + 2-Dehydro-3-deoxy-6-phospho-D-gluconate (R01541, EC 2.7.1.45). Catalysed by 2-dehydro-3-deoxygluconokinase: IB211_00313, IB211_00764c, IB211_00765c, IB211_03322c.
5. 2-Dehydro-3-deoxy-6-phospho-D-gluconate <=> Pyruvate + D-Glyceraldehyde 3-phosphate. 2-Dehydro-3-deoxy-6-phospho-D-gluconate <=> D-Glyceraldehyde 3-phosphate + Pyruvate (R05605, EC 4.1.2.14). Catalysed by 2-dehydro-3-deoxyphosphogluconate aldolase / (4S)-4-hydroxy-2-oxoglutarate aldolase: IB211_00312, IB211_00766c.

## Phosphate acetyltransferase-acetate kinase pathway, acetyl-CoA => acetate (module M00579, complete in this genome)
1. Acetyl-CoA <=> Acetyl phosphate. Acetyl-CoA + Orthophosphate <=> CoA + Acetyl phosphate (R00230, EC 2.3.1.8). Catalysed by phosphate acetyltransferase: IB211_00212; putative phosphotransacetylase: IB211_02001c, IB211_02635c.
2. Acetyl phosphate <=> Acetate. ATP + Acetate <=> ADP + Acetyl phosphate (R00315, EC 2.7.2.1). Catalysed by acetate kinase: IB211_01052c.

## Reductive pentose phosphate cycle (Calvin cycle) (module M00165, partly present)
1. CO2 + D-Ribulose 1,5-bisphosphate <=> 3-Phospho-D-glycerate. Reaction R00024. No gene is listed for this step.
2. 3-Phospho-D-glycerate <=> 3-Phospho-D-glyceroyl phosphate. ATP + 3-Phospho-D-glycerate <=> ADP + 3-Phospho-D-glyceroyl phosphate (R01512, EC 2.7.2.3). Catalysed by phosphoglycerate kinase: IB211_02699c.
3. 3-Phospho-D-glyceroyl phosphate <=> D-Glyceraldehyde 3-phosphate. D-Glyceraldehyde 3-phosphate + Orthophosphate + NAD+ <=> 3-Phospho-D-glyceroyl phosphate + NADH + H+ (R01061, EC 1.2.1.12). Catalysed by glyceraldehyde 3-phosphate dehydrogenase (phosphorylating): IB211_00380c.
4. D-Glyceraldehyde 3-phosphate <=> Glycerone phosphate (R01015, EC 5.3.1.1). Catalysed by triosephosphate isomerase (TIM): IB211_02698c.
5. D-Glyceraldehyde 3-phosphate + Glycerone phosphate <=> D-Fructose 1,6-bisphosphate. D-Fructose 1,6-bisphosphate <=> Glycerone phosphate + D-Glyceraldehyde 3-phosphate (R01068, EC 4.1.2.13). Catalysed by fructose-bisphosphate aldolase, class II: IB211_01811c.
6. D-Fructose 1,6-bisphosphate <=> D-Fructose 6-phosphate. D-Fructose 1,6-bisphosphate + H2O <=> D-Fructose 6-phosphate + Orthophosphate (R00762, EC 3.1.3.11). Catalysed by fructose-1,6-bisphosphatase III: IB211_01362c.
7. D-Fructose 6-phosphate + D-Glyceraldehyde 3-phosphate <=> D-Erythrose 4-phosphate + D-Xylulose 5-phosphate (R01067, EC 2.2.1.1). Catalysed by transketolase: IB211_00796c, IB211_00797c, IB211_03325c, IB211_03326c.
8. D-Erythrose 4-phosphate + Glycerone phosphate <=> Sedoheptulose 1,7-bisphosphate. Sedoheptulose 1,7-bisphosphate <=> Glycerone phosphate + D-Erythrose 4-phosphate (R01829, EC 4.1.2.13). Catalysed by fructose-bisphosphate aldolase, class II: IB211_01811c.
9. From the product of step 7: D-Erythrose 4-phosphate + D-Fructose 6-phosphate <=> Sedoheptulose 7-phosphate + D-Glyceraldehyde 3-phosphate. Reaction R08575. No gene is listed for this step.
10. From the product of step 8: Sedoheptulose 1,7-bisphosphate <=> Sedoheptulose 7-phosphate. Reaction R01845. No gene is listed for this step.
11. Sedoheptulose 7-phosphate + D-Glyceraldehyde 3-phosphate <=> D-Ribose 5-phosphate + D-Xylulose 5-phosphate (R01641, EC 2.2.1.1). Catalysed by transketolase: IB211_00796c, IB211_00797c, IB211_03325c, IB211_03326c.
12. D-Ribose 5-phosphate <=> D-Ribulose 5-phosphate (R01056, EC 5.3.1.6). Catalysed by ribose 5-phosphate isomerase B: IB211_02941, IB211_03327c.
13. From the product of step 11: D-Xylulose 5-phosphate <=> D-Ribulose 5-phosphate. D-Ribulose 5-phosphate <=> D-Xylulose 5-phosphate (R01529, EC 5.1.3.1). Catalysed by ribulose-phosphate 3-epimerase: IB211_00664.
14. D-Ribulose 5-phosphate <=> D-Ribulose 1,5-bisphosphate. Reaction R01523. No gene is listed for this step.

## Pentose phosphate pathway (Pentose phosphate cycle) (module M00004, partly present)
1. beta-D-Glucose 6-phosphate <=> D-Glucono-1,5-lactone 6-phosphate. Reaction R02736 or R10907. No gene is listed for this step.
2. D-Glucono-1,5-lactone 6-phosphate <=> 6-Phospho-D-gluconate. Reaction R02035. No gene is listed for this step.
3. 6-Phospho-D-gluconate <=> D-Ribulose 5-phosphate. Reaction R01528 or R10221. No gene is listed for this step.
4. D-Ribulose 5-phosphate <=> D-Xylulose 5-phosphate. Reaction R01529 (IB211_00664), as in step 13 of module M00165.
5. From the product of step 3: D-Ribulose 5-phosphate <=> D-Ribose 5-phosphate. Reaction R01056 (IB211_02941, IB211_03327c), as in step 12 of module M00165.
6. D-Ribose 5-phosphate + D-Xylulose 5-phosphate <=> Sedoheptulose 7-phosphate + D-Glyceraldehyde 3-phosphate. Reaction R01641 (IB211_00796c, IB211_00797c, IB211_03325c, IB211_03326c), as in step 11 of module M00165.
7. Sedoheptulose 7-phosphate + D-Glyceraldehyde 3-phosphate <=> D-Erythrose 4-phosphate + D-Fructose 6-phosphate. Reaction R08575. No gene is listed for this step.
8. D-Erythrose 4-phosphate + D-Xylulose 5-phosphate <=> D-Fructose 6-phosphate + D-Glyceraldehyde 3-phosphate. Reaction R01067 (IB211_00796c, IB211_00797c, IB211_03325c, IB211_03326c), as in step 7 of module M00165.
9. D-Fructose 6-phosphate <=> alpha-D-Glucose 6-phosphate. alpha-D-Glucose 6-phosphate <=> D-Fructose 6-phosphate (R13199, EC 5.3.1.9). Catalysed by glucose-6-phosphate isomerase: IB211_00552c.
10. alpha-D-Glucose 6-phosphate <=> beta-D-Glucose 6-phosphate (R02739, EC 5.3.1.9). Catalysed by glucose-6-phosphate isomerase: IB211_00552c.

## Further reactions
  Acetyl-CoA <=> Malonyl-CoA. ATP + Acetyl-CoA + HCO3- <=> ADP + Orthophosphate + Malonyl-CoA (R00742, EC 6.4.1.2). Catalysed by acetyl-CoA carboxylase, biotin carboxylase subunit: IB211_02327c; acetyl-CoA carboxylase carboxyl transferase subunit alpha: IB211_02325c; acetyl-CoA carboxylase carboxyl transferase subunit beta: IB211_02326c; acetyl-CoA carboxylase biotin carboxyl carrier protein: IB211_02328c.
  (S)-Methylmalonyl-CoA <=> (R)-Methylmalonyl-CoA. (R)-Methylmalonyl-CoA <=> (S)-Methylmalonyl-CoA (R02765, EC 5.1.99.1). Catalysed by methylmalonyl-CoA/ethylmalonyl-CoA epimerase: IB211_00599c, IB211_02984c.
  (R)-Methylmalonyl-CoA <=> Succinyl-CoA (R00833, EC 5.4.99.2). Catalysed by methylmalonyl-CoA mutase: IB211_00593c, IB211_00594c.
  Fumarate <=> (S)-Malate. (S)-Malate <=> Fumarate + H2O (R01082, EC 4.2.1.2). Catalysed by fumarate hydratase subunit alpha: IB211_03177c; fumarate hydratase subunit beta: IB211_03176c; fumarate hydratase, class II: IB211_00697c.
  4-Hydroxybutyryl-CoA <=> Crotonoyl-CoA. 4-Hydroxybutyryl-CoA <=> Crotonoyl-CoA + H2O (R10782, EC 4.2.1.120). Catalysed by 4-hydroxybutyryl-CoA dehydratase / vinylacetyl-CoA-Delta-isomerase: IB211_00283, IB211_01887c.
  Acetoacetyl-CoA <=> Acetyl-CoA. 2 Acetyl-CoA <=> CoA + Acetoacetyl-CoA (R00238, EC 2.3.1.16, 2.3.1.9). Catalysed by acetyl-CoA C-acetyltransferase: IB211_00295, IB211_00601c, IB211_03338; acetyl-CoA acyltransferase: IB211_00615, IB211_02420c, IB211_02970c.
  2-Hydroxymuconate <=> gamma-Oxalocrotonate (R03966, EC 5.3.2.6). Catalysed by 4-oxalocrotonate tautomerase: IB211_02351.
  Acetaldehyde <=> Acetyl-CoA. Acetaldehyde + CoA + NAD+ <=> Acetyl-CoA + NADH + H+ (R00228, EC 1.2.1.10). Catalysed by acetaldehyde dehydrogenase (acetylating): IB211_02638c.
  2-Hydroxy-5-methyl-cis,cis-muconate <=> 2-Oxo-5-methyl-cis-muconate (R05389, EC 5.3.2.6). Catalysed by 4-oxalocrotonate tautomerase: IB211_02351.
  Acetyl-CoA <=> Pyruvate. 2 Reduced ferredoxin + Acetyl-CoA + CO2 + 2 H+ <=> 2 Oxidized ferredoxin + Pyruvate + CoA (R01196, EC 1.2.7.1). Catalysed by pyruvate ferredoxin oxidoreductase alpha subunit: IB211_00316c; pyruvate ferredoxin oxidoreductase beta subunit: IB211_00315c; pyruvate ferredoxin oxidoreductase delta subunit: IB211_00317c; pyruvate ferredoxin oxidoreductase gamma subunit: IB211_00318c; pyruvate-ferredoxin/flavodoxin oxidoreductase: IB211_00332c.
  Acetyl-CoA <=> Pyruvate. Pyruvate + CoA + Oxidized flavodoxin <=> Acetyl-CoA + CO2 + Reduced flavodoxin (R10866, EC 1.2.8.1). Catalysed by pyruvate-ferredoxin/flavodoxin oxidoreductase: IB211_00332c.
  Pyruvate <=> Phosphoenolpyruvate. ATP + Pyruvate + Orthophosphate <=> AMP + Phosphoenolpyruvate + Diphosphate (R00206, EC 2.7.9.1). Catalysed by pyruvate, orthophosphate dikinase: IB211_03246c.
  Pyruvate <=> Oxaloacetate. ATP + Pyruvate + HCO3- <=> ADP + Orthophosphate + Oxaloacetate (R00344, EC 6.4.1.1). Catalysed by pyruvate carboxylase: IB211_00758.
  2-Oxoglutarate <=> Isocitrate. Isocitrate + NADP+ <=> 2-Oxoglutarate + CO2 + NADPH + H+ (R00267, EC 1.1.1.42). Catalysed by isocitrate dehydrogenase: IB211_00690c.
  Isocitrate <=> cis-Aconitate. Isocitrate <=> cis-Aconitate + H2O (R01900, EC 4.2.1.3). Catalysed by aconitate hydratase: IB211_01189c.
  cis-Aconitate <=> Citrate. Citrate <=> cis-Aconitate + H2O (R01325, EC 4.2.1.3). Catalysed by aconitate hydratase: IB211_01189c.
  (R)-3-Hydroxybutanoyl-CoA <=> Crotonoyl-CoA. (R)-3-Hydroxybutanoyl-CoA <=> Crotonoyl-CoA + H2O (R03027, EC 4.2.1.55). Catalysed by 3-hydroxybutyryl-CoA dehydratase: IB211_00153c, IB211_00613, IB211_01395c, IB211_02541.
  (2S)-Ethylmalonyl-CoA <=> (2R)-Ethylmalonyl-CoA (R09979, EC 5.1.99.1). Catalysed by methylmalonyl-CoA/ethylmalonyl-CoA epimerase: IB211_00599c, IB211_02984c.
  Oxaloacetate + Acetyl-CoA <=> Citrate. Citrate + CoA <=> Acetyl-CoA + H2O + Oxaloacetate (R00351, EC 2.3.3.1, 2.3.3.5). Catalysed by citrate synthase: IB211_00354c, IB211_02690.
  Isocitrate <=> Oxalosuccinate. Isocitrate + NADP+ <=> Oxalosuccinate + NADPH + H+ (R01899, EC 1.1.1.42). Catalysed by isocitrate dehydrogenase: IB211_00690c.
  Oxalosuccinate <=> 2-Oxoglutarate. Oxalosuccinate <=> 2-Oxoglutarate + CO2 (R00268, EC 1.1.1.42). Catalysed by isocitrate dehydrogenase: IB211_00690c.
  2-Oxoglutarate <=> L-Glutamate. L-Glutamate + NADP+ + H2O <=> 2-Oxoglutarate + Ammonia + NADPH + H+ (R00248, EC 1.4.1.13, 1.4.1.4). Catalysed by glutamate dehydrogenase (NADP+): IB211_01051c; glutamate synthase (NADPH) large chain: IB211_01426; glutamate synthase (NADPH) small chain: IB211_00769c, IB211_01427, IB211_03310.
  Glycine <=> L-Serine. 5,10-Methylenetetrahydrofolate + Glycine + H2O <=> Tetrahydrofolate + L-Serine (R00945, EC 2.1.2.1). Catalysed by glycine hydroxymethyltransferase: IB211_02022c.
  2-Phospho-D-glycerate <=> Phosphoenolpyruvate. 2-Phospho-D-glycerate <=> Phosphoenolpyruvate + H2O (R00658, EC 4.2.1.11). Catalysed by enolase 1/2/3: IB211_02695c.
  (3S)-3-Hydroxyadipyl-CoA <=> 3-Oxoadipyl-CoA. (3S)-3-Hydroxyadipyl-CoA + NAD+ <=> 3-Oxoadipyl-CoA + NADH + H+ (R06941, EC 1.1.1.157). Catalysed by 3-hydroxybutyryl-CoA dehydrogenase: IB211_00592c, IB211_00617, IB211_02505, IB211_02980, IB211_03207.
  3-Oxoadipyl-CoA <=> Succinyl-CoA. Succinyl-CoA + Acetyl-CoA <=> CoA + 3-Oxoadipyl-CoA (R00829, EC 2.3.1.16). Catalysed by acetyl-CoA acyltransferase: IB211_00615, IB211_02420c, IB211_02970c.
  Formate + Tetrahydrofolate <=> 10-Formyltetrahydrofolate. Tetrahydrofolate + Formate + ATP <=> ADP + Orthophosphate + 10-Formyltetrahydrofolate (R00943, EC 6.3.4.3). Catalysed by formate--tetrahydrofolate ligase: IB211_02286c.
  10-Formyltetrahydrofolate <=> 5,10-Methenyltetrahydrofolate. 5,10-Methenyltetrahydrofolate + H2O <=> 10-Formyltetrahydrofolate + H+ (R01655, EC 3.5.4.9). Catalysed by methylenetetrahydrofolate dehydrogenase (NADP+) / methenyltetrahydrofolate cyclohydrolase: IB211_01493.
  5,10-Methenyltetrahydrofolate <=> 5,10-Methylenetetrahydrofolate. 5,10-Methylenetetrahydrofolate + NADP+ <=> 5,10-Methenyltetrahydrofolate + NADPH (R01220, EC 1.5.1.5). Catalysed by methylenetetrahydrofolate dehydrogenase (NADP+) / methenyltetrahydrofolate cyclohydrolase: IB211_01493.
  5,10-Methylenetetrahydrofolate <=> 5-Methyltetrahydrofolate. 5-Methyltetrahydrofolate + NAD+ <=> 5,10-Methylenetetrahydrofolate + NADH + H+ (R07168, EC 1.5.1.54). Catalysed by methylenetetrahydrofolate reductase (NADH): IB211_00200.
  D-Galactonate <=> 2-Dehydro-3-deoxy-D-galactonate. D-Galactonate <=> 2-Dehydro-3-deoxy-D-galactonate + H2O (R03033, EC 4.2.1.6). Catalysed by galactonate dehydratase: IB211_01133, IB211_03129c.
  L-Aspartate <=> 4-Phospho-L-aspartate. ATP + L-Aspartate <=> ADP + 4-Phospho-L-aspartate (R00480, EC 2.7.2.4). Catalysed by aspartate kinase: IB211_01198.
  4-Phospho-L-aspartate <=> L-Aspartate 4-semialdehyde. L-Aspartate 4-semialdehyde + Orthophosphate + NADP+ <=> 4-Phospho-L-aspartate + NADPH + H+ (R02291, EC 1.2.1.11). Catalysed by aspartate-semialdehyde dehydrogenase: IB211_01679.
  D-Fructose 6-phosphate <=> D-Fructose 1,6-bisphosphate. ATP + D-Fructose 6-phosphate <=> ADP + D-Fructose 1,6-bisphosphate (R00756, EC 2.7.1.11). Catalysed by 6-phosphofructokinase 1: IB211_01813c; ATP-dependent phosphofructokinase / diphosphate-dependent phosphofructokinase: IB211_01812.
  Acetaldehyde <=> Acetate. Acetaldehyde + NAD+ + H2O <=> Acetate + NADH + H+ (R00710, EC 1.2.1.3). Catalysed by aldehyde dehydrogenase (NAD+): IB211_02280, IB211_02884.
  Acetylene <=> Ethylene. Acetylene + Reduced ferredoxin + 2 H+ + ATP + H2O <=> Ethylene + Oxidized ferredoxin + ADP + Orthophosphate (R05496, EC 1.18.6.1). Catalysed by nitrogenase iron protein NifH: IB211_01374c.
  Pyruvate <=> Phosphoenolpyruvate. ATP + Pyruvate <=> ADP + Phosphoenolpyruvate (R00200, EC 2.7.1.40). Catalysed by pyruvate kinase: IB211_00842.
  Pyruvate <=> Acetyl-CoA. Pyruvate + CoA + NAD+ <=> Acetyl-CoA + CO2 + NADH + H+ (R00209, EC 1.2.1.104). Catalysed by dihydrolipoyl dehydrogenase: IB211_01148.
  Pyruvate + Succinate semialdehyde <=> 2,4-Dihydroxyhept-2-enedioate. Succinate semialdehyde + Pyruvate <=> 2,4-Dihydroxyhept-2-enedioate (R01647, EC 4.1.2.52). Catalysed by 4-hydroxy-2-oxoheptanedioate aldolase: IB211_03182c.
  (S)-3-Hydroxybutanoyl-CoA <=> Acetoacetyl-CoA. (S)-3-Hydroxybutanoyl-CoA + NADP+ <=> Acetoacetyl-CoA + NADPH + H+ (R01976, EC 1.1.1.157). Catalysed by 3-hydroxybutyryl-CoA dehydrogenase: IB211_00592c, IB211_00617, IB211_02505, IB211_02980, IB211_03207.
  L-Glutamate <=> L-Glutamine. 2 L-Glutamate + NADP+ <=> L-Glutamine + 2-Oxoglutarate + NADPH + H+ (R00114, EC 1.4.1.13). Catalysed by glutamate synthase (NADPH) large chain: IB211_01426; glutamate synthase (NADPH) small chain: IB211_00769c, IB211_01427, IB211_03310.
  2-Oxoglutarate <=> Succinyl-CoA. 2-Oxoglutarate + CoA + NAD+ <=> Succinyl-CoA + CO2 + NADH + H+ (R08549, EC 1.2.1.105). Catalysed by dihydrolipoyl dehydrogenase: IB211_01148.
  L-Glutamate <=> L-Glutamyl-tRNA(Glu). tRNA(Glu) + L-Glutamate + ATP <=> L-Glutamyl-tRNA(Glu) + Diphosphate + AMP (R05578, EC 6.1.1.17). Catalysed by glutamyl-tRNA synthetase: IB211_01157, IB211_02036.
  L-Glutamyl-tRNA(Glu) <=> (S)-4-Amino-5-oxopentanoate. L-Glutamyl-tRNA(Glu) + NADPH + H+ <=> (S)-4-Amino-5-oxopentanoate + tRNA(Glu) + NADP+ (R04109, EC 1.2.1.70). Catalysed by glutamyl-tRNA reductase: IB211_01526.
  (S)-4-Amino-5-oxopentanoate <=> 5-Aminolevulinate. 5-Aminolevulinate <=> (S)-4-Amino-5-oxopentanoate (R02272, EC 5.4.3.8). Catalysed by glutamate-1-semialdehyde 2,1-aminomutase: IB211_01531.
  5-Aminolevulinate <=> Porphobilinogen. 2 5-Aminolevulinate <=> Porphobilinogen + 2 H2O (R00036, EC 4.2.1.24). Catalysed by porphobilinogen synthase: IB211_01530.
  Porphobilinogen <=> Hydroxymethylbilane. 4 Porphobilinogen + H2O <=> Hydroxymethylbilane + 4 Ammonia (R00084, EC 2.5.1.61). Catalysed by hydroxymethylbilane synthase: IB211_01528.
  Hydroxymethylbilane <=> Uroporphyrinogen III. Hydroxymethylbilane <=> Uroporphyrinogen III + H2O (R03165, EC 4.2.1.75). Catalysed by uroporphyrinogen III methyltransferase / synthase: IB211_01529.
  Uroporphyrinogen III <=> Precorrin 2. 2 S-Adenosyl-L-methionine + Uroporphyrinogen III <=> 2 S-Adenosyl-L-homocysteine + Precorrin 2 (R03194, EC 2.1.1.107). Catalysed by uroporphyrinogen III methyltransferase / synthase: IB211_01529.
  3-Phospho-D-glycerate <=> 3-Phosphonooxypyruvate. 3-Phospho-D-glycerate + NAD+ <=> 3-Phosphonooxypyruvate + NADH + H+ (R01513, EC 1.1.1.95). Catalysed by D-3-phosphoglycerate dehydrogenase / 2-oxoglutarate reductase: IB211_00383c.
  Glycerone phosphate <=> Methylglyoxal. Glycerone phosphate <=> Methylglyoxal + Orthophosphate (R01016, EC 4.2.3.3). Catalysed by methylglyoxal synthase: IB211_03377.
  D-Fructose 6-phosphate <=> D-Fructose 1,6-bisphosphate. Diphosphate + D-Fructose 6-phosphate <=> Orthophosphate + D-Fructose 1,6-bisphosphate (R00764, EC 2.7.1.90). Catalysed by ATP-dependent phosphofructokinase / diphosphate-dependent phosphofructokinase: IB211_01812.
  D-Ribose 5-phosphate <=> 5-Phospho-alpha-D-ribose 1-diphosphate. ATP + D-Ribose 5-phosphate <=> AMP + 5-Phospho-alpha-D-ribose 1-diphosphate (R01049, EC 2.7.6.1). Catalysed by ribose-phosphate pyrophosphokinase: IB211_03334.
  Glutaconyl-1-CoA <=> Crotonoyl-CoA. Glutaconyl-1-CoA <=> Crotonoyl-CoA + CO2 (R03028, EC 1.3.8.6, 7.2.4.5). Catalysed by carboxybiotin decarboxylase: IB211_00595c; glutaconyl-CoA/methylmalonyl-CoA decarboxylase subunit delta: IB211_00597c.
  L-Serine <=> O-Acetyl-L-serine. L-Serine + Acetyl-CoA <=> O-Acetyl-L-serine + CoA (R00586, EC 2.3.1.30). Catalysed by serine O-acetyltransferase: IB211_02180c.
  Hydrogen sulfide + O-Acetyl-L-serine <=> Acetate + L-Cysteine. O-Acetyl-L-serine + Hydrogen sulfide <=> L-Cysteine + Acetate (R00897, EC 2.5.1.47). Catalysed by cysteine synthase: IB211_00814c, IB211_03346.
  L-Serine <=> 5,10-Methylenetetrahydromethanopterin. L-Serine + 5,6,7,8-Tetrahydromethanopterin <=> 5,10-Methylenetetrahydromethanopterin + Glycine + H2O (R09099, EC 2.1.2.1). Catalysed by glycine hydroxymethyltransferase: IB211_02022c.
  2-Phospho-D-glycerate <=> 3-Phospho-D-glycerate (R01518, EC 5.4.2.12). Catalysed by 2,3-bisphosphoglycerate-independent phosphoglycerate mutase: IB211_02696c.
  alpha-D-Glucose 6-phosphate <=> beta-D-Fructose 6-phosphate (R02740, EC 5.3.1.9). Catalysed by glucose-6-phosphate isomerase: IB211_00552c.
  L-Aspartate 4-semialdehyde <=> (2S,4S)-4-Hydroxy-2,3,4,5-tetrahydrodipicolinate. L-Aspartate 4-semialdehyde + Pyruvate <=> (2S,4S)-4-Hydroxy-2,3,4,5-tetrahydrodipicolinate + H2O (R10147, EC 4.3.3.7). Catalysed by 4-hydroxy-tetrahydrodipicolinate synthase: IB211_00456, IB211_00457, IB211_01680.
  3-Oxopimeloyl-CoA <=> Glutaryl-CoA. 3-Oxopimeloyl-CoA + CoA <=> Glutaryl-CoA + Acetyl-CoA (R05586, EC 2.3.1.16). Catalysed by acetyl-CoA acyltransferase: IB211_00615, IB211_02420c, IB211_02970c.
  Xanthine <=> Urate. Xanthine + NAD+ + H2O <=> Urate + NADH + H+ (R02103, EC 1.17.1.4). Catalysed by xanthine dehydrogenase molybdenum-binding subunit: IB211_03343c; xanthine dehydrogenase FAD-binding subunit: IB211_03342c.
  (S)-Allantoin <=> Allantoate. (S)-Allantoin + H2O <=> Allantoate (R02425, EC 3.5.2.5). Catalysed by allantoinase: IB211_03166c.
  Ammonia <=> L-Glutamine. ATP + L-Glutamate + Ammonia <=> ADP + Orthophosphate + L-Glutamine (R00253, EC 6.3.1.2). Catalysed by glutamine synthetase: IB211_01422.
  (S)-Allantoin <=> (R)(-)-Allantoin (R03925, EC 5.1.99.3). Catalysed by allantoin racemase: IB211_03165c.
  3'-Phosphoadenylyl sulfate <=> Adenylyl sulfate. 3'-Phosphoadenylyl sulfate + H2O <=> Adenylyl sulfate + Orthophosphate (R00508, EC 3.1.3.7). Catalysed by bifunctional oligoribonuclease and PAP phosphatase NrnA: IB211_00579.
  Nitrogen <=> Ammonia. 16 ATP + Nitrogen + 8 Reduced ferredoxin + 8 H+ + 16 H2O <=> 16 Orthophosphate + 16 ADP + 8 Oxidized ferredoxin + 2 Ammonia + Hydrogen (R05185, EC 1.18.6.1). Catalysed by nitrogenase iron protein NifH: IB211_01374c.
  Thiosulfate <=> Sulfite. Thiosulfate + Cyanide ion <=> Sulfite + Thiocyanate (R01931, EC 2.8.1.1). Catalysed by thiosulfate sulfurtransferase: IB211_01259c.
  Carbamoyl phosphate <=> Ammonia + CO2. ATP + Ammonia + HCO3- <=> ADP + Carbamoyl phosphate + H2O (R00150, EC 2.7.2.2). Catalysed by carbamate kinase: IB211_02860c, IB211_03344c.
  D-Glucose 1-phosphate <=> UDP-glucose. UTP + D-Glucose 1-phosphate <=> Diphosphate + UDP-glucose (R00289, EC 2.7.7.9). Catalysed by UTP--glucose-1-phosphate uridylyltransferase: IB211_00636.
  O-Phospho-L-serine <=> L-Serine. O-Phospho-L-serine + H2O <=> L-Serine + Orthophosphate (R00582, EC 3.1.3.3). Catalysed by phosphoserine / homoserine phosphotransferase: IB211_00938.
  D-Fructose 1-phosphate <=> Glycerone phosphate. D-Fructose 1-phosphate <=> Glycerone phosphate + D-Glyceraldehyde (R02568, EC 4.1.2.13). Catalysed by fructose-bisphosphate aldolase, class II: IB211_01811c.
  alpha-D-Glucose <=> beta-D-Glucose (R01602, EC 5.1.3.3). Catalysed by aldose 1-epimerase: IB211_02295c.
  beta-D-Glucose <=> beta-D-Glucose 6-phosphate. ATP + beta-D-Glucose <=> ADP + beta-D-Glucose 6-phosphate (R01600, EC 2.7.1.1, 2.7.1.2). Catalysed by hexokinase: IB211_02287c; glucokinase: IB211_03151.
  alpha-D-Glucose <=> alpha-D-Glucose 6-phosphate. ATP + alpha-D-Glucose <=> ADP + alpha-D-Glucose 6-phosphate (R01786, EC 2.7.1.1, 2.7.1.2). Catalysed by hexokinase: IB211_02287c; glucokinase: IB211_03151.
  D-Glucose 1-phosphate <=> alpha-D-Glucose 6-phosphate (R00959, EC 5.4.2.2). Catalysed by phosphoglucomutase: IB211_02913.
  Butanal <=> Butanoyl-CoA. Butanal + CoA + NAD+ <=> Butanoyl-CoA + NADH + H+ (R01172, EC 1.2.1.10). Catalysed by acetaldehyde dehydrogenase (acetylating): IB211_02638c.
  Butanoyl-CoA <=> Crotonoyl-CoA. Butanoyl-CoA + FAD <=> FADH2 + Crotonoyl-CoA (R01175, EC 1.3.8.1). Catalysed by butyryl-CoA dehydrogenase: IB211_01884c.
  D-Glucuronate <=> D-Fructuronate (R01482, EC 5.3.1.12). Catalysed by glucuronate isomerase: IB211_00301, IB211_00772c.
  L-Homoserine <=> O-Phospho-L-homoserine. ATP + L-Homoserine <=> ADP + O-Phospho-L-homoserine (R01771, EC 2.7.1.39). Catalysed by phosphoserine / homoserine phosphotransferase: IB211_00938.
  O-Phospho-L-homoserine <=> L-Threonine. O-Phospho-L-homoserine + H2O <=> L-Threonine + Orthophosphate (R01466, EC 4.2.3.1). Catalysed by threonine synthase: IB211_01586, IB211_03347.
  L-Threonine <=> Glycine. L-Threonine <=> Glycine + Acetaldehyde (R00751, EC 4.1.2.48). Catalysed by threonine aldolase: IB211_01037c.
  L-Homoserine <=> L-Aspartate 4-semialdehyde. L-Homoserine + NAD+ <=> L-Aspartate 4-semialdehyde + NADH + H+ (R01773, EC 1.1.1.3). Catalysed by homoserine dehydrogenase: IB211_01197.
  L-Homoserine <=> L-Aspartate 4-semialdehyde. L-Homoserine + NADP+ <=> L-Aspartate 4-semialdehyde + NADPH + H+ (R01775, EC 1.1.1.3). Catalysed by homoserine dehydrogenase: IB211_01197.
  L-Homoserine <=> O-Succinyl-L-homoserine. Succinyl-CoA + L-Homoserine <=> CoA + O-Succinyl-L-homoserine (R01777, EC 2.3.1.46). Catalysed by homoserine O-acetyltransferase/O-succinyltransferase: IB211_00282; homoserine O-succinyltransferase/O-acetyltransferase: IB211_00650c.
  D-Mannonate <=> D-Fructuronate. D-Mannonate + NAD+ <=> D-Fructuronate + NADH + H+ (R02454, EC 1.1.1.57). Catalysed by fructuronate reductase: IB211_00309.
  (4R,7R)-4-Isopropenyl-7-methyl-2-oxo-oxepanone <=> (3R)-6-Hydroxy-3-isopropenyl-heptanoate. (4R,7R)-4-Isopropenyl-7-methyl-2-oxo-oxepanone + H2O <=> (3R)-6-Hydroxy-3-isopropenyl-heptanoate (R06390, EC 3.1.1.83). Catalysed by epsilon-lactone hydrolase: IB211_02089.
  epsilon-Caprolactone <=> 6-Hydroxyhexanoic acid. epsilon-Caprolactone + H2O <=> 6-Hydroxyhexanoic acid (R03751, EC 3.1.1.83). Catalysed by epsilon-lactone hydrolase: IB211_02089.
  N-Succinyl-LL-2,6-diaminoheptanedioate <=> LL-2,6-Diaminoheptanedioate. N-Succinyl-LL-2,6-diaminoheptanedioate + H2O <=> Succinate + LL-2,6-Diaminoheptanedioate (R02734, EC 3.5.1.18). Catalysed by succinyl-diaminopimelate desuccinylase: IB211_02155c, IB211_02622.
  LL-2,6-Diaminoheptanedioate <=> meso-2,6-Diaminoheptanedioate (R02735, EC 5.1.1.7). Catalysed by diaminopimelate epimerase: IB211_01424.
  meso-2,6-Diaminoheptanedioate <=> L-Lysine. meso-2,6-Diaminoheptanedioate <=> L-Lysine + CO2 (R00451, EC 4.1.1.20). Catalysed by diaminopimelate decarboxylase: IB211_00327c, IB211_02521.
  L-Fuculose 1-phosphate <=> (S)-Lactaldehyde + Glycerone phosphate. L-Fuculose 1-phosphate <=> Glycerone phosphate + (S)-Lactaldehyde (R02262, EC 4.1.2.17). Catalysed by L-fuculose-phosphate aldolase: IB211_02691.
  2-Carboxy-2,5-dihydro-5-oxofuran-2-acetate <=> 2-Oxo-2,3-dihydrofuran-5-acetate. 2-Carboxy-2,5-dihydro-5-oxofuran-2-acetate <=> 2-Oxo-2,3-dihydrofuran-5-acetate + CO2 (R03470, EC 4.1.1.44). Catalysed by 4-carboxymuconolactone decarboxylase: IB211_01405c, IB211_02732c.
  D-Allose 6-phosphate <=> D-Allulose 6-phosphate (R09030, EC 5.3.1.6). Catalysed by ribose 5-phosphate isomerase B: IB211_02941, IB211_03327c.
  3-Hydroxy-3-(4-methylpent-3-en-1-yl)glutaryl-CoA <=> 7-Methyl-3-oxo-6-octenoyl-CoA. 3-Hydroxy-3-(4-methylpent-3-en-1-yl)glutaryl-CoA <=> 7-Methyl-3-oxo-6-octenoyl-CoA + Acetate (R08090, EC 4.1.3.4). Catalysed by hydroxymethylglutaryl-CoA lyase: IB211_00548.
  7-Methyl-3-oxo-6-octenoyl-CoA <=> 5-Methylhex-4-enoyl-CoA + Acetyl-CoA. 7-Methyl-3-oxo-6-octenoyl-CoA + CoA <=> 5-Methylhex-4-enoyl-CoA + Acetyl-CoA (R08091, EC 2.3.1.16). Catalysed by acetyl-CoA acyltransferase: IB211_00615, IB211_02420c, IB211_02970c.
  5-Methyl-3-oxo-4-hexenoyl-CoA <=> 3-Methylcrotonyl-CoA. 5-Methyl-3-oxo-4-hexenoyl-CoA + CoA <=> 3-Methylcrotonyl-CoA + Acetyl-CoA (R08095, EC 2.3.1.16). Catalysed by acetyl-CoA acyltransferase: IB211_00615, IB211_02420c, IB211_02970c.
  O-Phospho-L-serine <=> 3-Phosphonooxypyruvate. O-Phospho-L-serine + 2-Oxoglutarate <=> 3-Phosphonooxypyruvate + L-Glutamate (R04173, EC 2.6.1.52). Catalysed by phosphoserine aminotransferase: IB211_00384c.
  2,3,4,5-Tetrahydrodipicolinate <=> (2S,4S)-4-Hydroxy-2,3,4,5-tetrahydrodipicolinate. 2,3,4,5-Tetrahydrodipicolinate + NAD+ + H2O <=> (2S,4S)-4-Hydroxy-2,3,4,5-tetrahydrodipicolinate + NADH + H+ (R04198, EC 1.17.1.8). Catalysed by 4-hydroxy-tetrahydrodipicolinate reductase: IB211_01682.
  2,3,4,5-Tetrahydrodipicolinate <=> (2S,4S)-4-Hydroxy-2,3,4,5-tetrahydrodipicolinate. 2,3,4,5-Tetrahydrodipicolinate + NADP+ + H2O <=> (2S,4S)-4-Hydroxy-2,3,4,5-tetrahydrodipicolinate + NADPH + H+ (R04199, EC 1.17.1.8). Catalysed by 4-hydroxy-tetrahydrodipicolinate reductase: IB211_01682.
  N-Succinyl-LL-2,6-diaminoheptanedioate <=> N-Succinyl-2-L-amino-6-oxoheptanedioate. N-Succinyl-LL-2,6-diaminoheptanedioate + 2-Oxoglutarate <=> N-Succinyl-2-L-amino-6-oxoheptanedioate + L-Glutamate (R04475, EC 2.6.1.17). Catalysed by acetylornithine/N-succinyldiaminopimelate aminotransferase: IB211_02066c.
  Chloroacetaldehyde <=> Chloroacetic acid. Chloroacetaldehyde + NAD+ + H2O <=> Chloroacetic acid + NADH + H+ (R05286, EC 1.2.1.3). Catalysed by aldehyde dehydrogenase (NAD+): IB211_02280, IB211_02884.
  Chloroacetic acid <=> Glycolate. Chloroacetic acid + H2O <=> Glycolate + Hydrochloric acid (R05287, EC 3.8.1.2). Catalysed by 2-haloacid dehalogenase: IB211_00256c.
  trans-3-Chloroallyl aldehyde <=> trans-3-Chloroacrylic acid. trans-3-Chloroallyl aldehyde + H2O <=> trans-3-Chloroacrylic acid + 2 H+ (R05237, EC 1.2.1.3). Catalysed by aldehyde dehydrogenase (NAD+): IB211_02280, IB211_02884.
  cis-3-Chloroallyl aldehyde <=> cis-3-Chloroacrylic acid. cis-3-Chloroallyl aldehyde + H2O <=> cis-3-Chloroacrylic acid + 2 H+ (R05238, EC 1.2.1.3). Catalysed by aldehyde dehydrogenase (NAD+): IB211_02280, IB211_02884.
  Benzoylacetyl-CoA <=> Benzoyl-CoA. Benzoylacetyl-CoA + CoA <=> Benzoyl-CoA + Acetyl-CoA (R05506, EC 2.3.1.16). Catalysed by acetyl-CoA acyltransferase: IB211_00615, IB211_02420c, IB211_02970c.
  Phenylpropanoate <=> trans-Cinnamate. Phenylpropanoate + NAD+ <=> trans-Cinnamate + NADH + H+ (R02252, EC 1.3.1.31). Catalysed by 2-enoate reductase: IB211_00125.
  Lactoyl-CoA <=> (S)-Lactate. Lactoyl-CoA + Acetate <=> (S)-Lactate + Acetyl-CoA (R05508, EC 2.8.3.1). Catalysed by propionate CoA-transferase: IB211_00155c, IB211_01396c, IB211_02540.
  D-Mannonate <=> 2-Dehydro-3-deoxy-D-gluconate. D-Mannonate <=> 2-Dehydro-3-deoxy-D-gluconate + H2O (R05606, EC 4.2.1.8). Catalysed by mannonate dehydratase: IB211_00310, IB211_00771c.
  (4S,7R)-4-Isopropenyl-7-methyl-2-oxo-oxepanone <=> (3S)-6-Hydroxy-3-isopropenyl-heptanoate. (4S,7R)-4-Isopropenyl-7-methyl-2-oxo-oxepanone + H2O <=> (3S)-6-Hydroxy-3-isopropenyl-heptanoate (R06392, EC 3.1.1.83). Catalysed by epsilon-lactone hydrolase: IB211_02089.
  3-Hydroxy-5-oxohexanoate <=> 3-Hydroxy-5-oxohexanoyl-CoA. 3-Hydroxy-5-oxohexanoate + Acetyl-CoA <=> 3-Hydroxy-5-oxohexanoyl-CoA + Acetate (R07832, EC 2.8.3.8). Catalysed by acetate CoA/acetoacetate CoA-transferase alpha subunit: IB211_02422c, IB211_02976, IB211_03132c, IB211_03339; acetate CoA/acetoacetate CoA-transferase beta subunit: IB211_02421c, IB211_02977, IB211_03131c, IB211_03340.
  2,4-Diamino-6-nitrotoluene <=> 2,4-Diamino-6-hydroxylaminotoluene (R08034, EC 1.2.7.1). Catalysed by pyruvate ferredoxin oxidoreductase alpha subunit: IB211_00316c; pyruvate ferredoxin oxidoreductase beta subunit: IB211_00315c; pyruvate ferredoxin oxidoreductase delta subunit: IB211_00317c; pyruvate ferredoxin oxidoreductase gamma subunit: IB211_00318c.
  3,24-Dioxocholest-4-en-26-oyl-CoA <=> 3-Oxochol-4-en-24-oyl-CoA. 3,24-Dioxocholest-4-en-26-oyl-CoA + CoA <=> 3-Oxochol-4-en-24-oyl-CoA + Propanoyl-CoA (R13467, EC 2.3.1.16). Catalysed by acetyl-CoA acyltransferase: IB211_00615, IB211_02420c, IB211_02970c.
  3,22-Dioxochol-4-en-24-oyl-CoA <=> 3-Oxopregnene-20-carboxyl-CoA. 3,22-Dioxochol-4-en-24-oyl-CoA + CoA <=> 3-Oxopregnene-20-carboxyl-CoA + Acetyl-CoA (R13471, EC 2.3.1.16). Catalysed by acetyl-CoA acyltransferase: IB211_00615, IB211_02420c, IB211_02970c.
  3-[(3aS,4S,5R,7aS)-5-Hydroxy-7a-methyl-1-oxooctahydro-1H-inden-4-yl]-3-oxopropanoyl-CoA <=> (3aS,4S,5R,7aS)-5-Hydroxy-7a-methyl-1-oxooctahydro-1H-indene-4-carboxyl-CoA + Acetyl-CoA. 3-[(3aS,4S,5R,7aS)-5-Hydroxy-7a-methyl-1-oxooctahydro-1H-inden-4-yl]-3-oxopropanoyl-CoA + CoA <=> (3aS,4S,5R,7aS)-5-Hydroxy-7a-methyl-1-oxooctahydro-1H-indene-4-carboxyl-CoA + Acetyl-CoA (R13479, EC 2.3.1.16). Catalysed by acetyl-CoA acyltransferase: IB211_00615, IB211_02420c, IB211_02970c.
  9-Carboxy-6-methyl-3,7-dioxononanoyl-CoA <=> 7-Carboxy-4-methyl-5-oxoheptanoyl-CoA. 9-Carboxy-6-methyl-3,7-dioxononanoyl-CoA + CoA <=> 7-Carboxy-4-methyl-5-oxoheptanoyl-CoA + Acetyl-CoA (R13483, EC 2.3.1.16). Catalysed by acetyl-CoA acyltransferase: IB211_00615, IB211_02420c, IB211_02970c.

## Other genes on the map
  IB211_00461: L-fucose mutarotase [K02431; EC 5.1.3.29]

## Modules complete in this genome
  Galacturonate degradation, bacteria, galacturonate => pyruvate + glyceraldehyde-3P (M00631)
  Phosphate acetyltransferase-acetate kinase pathway, acetyl-CoA => acetate (M00579)

## Related pathways
  Glycolysis / Gluconeogenesis; Citrate cycle (TCA cycle); Pentose phosphate pathway; Fructose and mannose metabolism; Purine metabolism; Glycine, serine and threonine metabolism; Lysine biosynthesis; Lysine degradation; Tyrosine metabolism; Phenylalanine metabolism; Benzoate degradation; Pyruvate metabolism; Chloroalkane and chloroalkene degradation; Glyoxylate and dicarboxylate metabolism; Methane metabolism; Carbon fixation by Calvin cycle; Other carbon fixation pathways; Vitamin B6 metabolism; Nicotinate and nicotinamide metabolism; Limonene degradation; Pinene, camphor and geraniol degradation; Nitrogen metabolism; Sulfur metabolism
